Valine, leucine, and isoleucine metabolism in an organism or community that the file does not name
Subsystem of lane122s000519_bin.2.s (franciscozorrilla/soil_auxo), a genome-scale metabolic model of an organism or community that the file does not name. It holds 19 reactions and 19 genes.
The model file names no subsystems; reactions are grouped by the subsystem or pathway that their identifiers have in BiGG, VMH, KEGG or MetaCyc, so a group may be only a fragment of its pathway.

- H+ + 2 Pyruvate => (S)-2-Acetolactate + CO2 in the cytosol. Acetolactate synthase (EC 2.2.1.6), encoded by NODE_1_length_853921_cov_84_003566_503 or NODE_5_length_205896_cov_86_053100_36 or (NODE_3_length_725751_cov_64_567532_57 and NODE_3_length_725751_cov_64_567532_58).
- (R)-2,3-Dihydroxy-3-methylbutanoate + NADP+ <=> (S)-2-Acetolactate + H+ + NADPH in the cytosol. Ketol-acid reductoisomerase (2,3-dihydroxy-3-methylbutanoate) (EC 1.1.1.383, 1.1.1.86), encoded by NODE_3_length_725751_cov_64_567532_59.
- 2 Isobutyryl-CoA + O2 => 2 2-Methylprop-2-enoyl-CoA + 2 H2O in the cytosol. Acyl CoA dehydrogenase  isobutyryl CoA (EC 1.3.99.2), encoded by NODE_14_length_43689_cov_64_144547_23 or NODE_1_length_853921_cov_84_003566_211 or NODE_3_length_725751_cov_64_567532_188.
- (R)-2,3-Dihydroxy-3-methylbutanoate => 3-Methyl-2-oxobutanoate + H2O in the cytosol. Dihydroxy-acid dehydratase (2,3-dihydroxy-3-methylbutanoate) (EC 4.2.1.9), encoded by NODE_3_length_725751_cov_64_567532_683.
- 3-Methyl-2-oxobutanoate + Acetyl-CoA + H2O => 3-Carboxy-3-hydroxy-4-methylpentanoate + CoA + H+ in the cytosol. 2-isopropylmalate synthase (EC 2.3.3.13), encoded by NODE_13_length_45564_cov_67_506628_11 or NODE_3_length_725751_cov_64_567532_60.
- 2-Isopropylmaleate + H2O <=> 3-Carboxy-3-hydroxy-4-methylpentanoate in the cytosol. 2-isopropylmalate hydratase (EC 4.2.1.33), encoded by NODE_3_length_725751_cov_64_567532_62 and NODE_3_length_725751_cov_64_567532_63.
- H2O + NAD+ + L-Valine <=> 3-Methyl-2-oxobutanoate + H+ + NADH + Ammonium in the cytosol. Valine dehydrogenase (EC 1.4.1.23, 1.4.1.9), encoded by NODE_3_length_725751_cov_64_567532_451.
- 2-Oxoglutarate + L-Valine <=> 3-Methyl-2-oxobutanoate + L-Glutamate in the cytosol. Valine transaminase (EC 2.6.1.42, 2.6.1.6), encoded by NODE_1_length_853921_cov_84_003566_735 or NODE_3_length_725751_cov_64_567532_56.
- 2-Oxoglutarate + L-Isoleucine <=> (S)-3-Methyl-2-oxopentanoate + L-Glutamate in the cytosol. Isoleucine transaminase (EC 2.6.1.42), encoded by NODE_1_length_853921_cov_84_003566_735 or NODE_3_length_725751_cov_64_567532_56.
- 2-Oxoglutarate + L-Leucine <=> 4-Methyl-2-oxopentanoate + L-Glutamate in the cytosol. Leucine transaminase (EC 2.6.1.42, 2.6.1.6, 2.6.1.67), encoded by NODE_1_length_853921_cov_84_003566_735 or NODE_3_length_725751_cov_64_567532_56.
- H2O + L-Leucine + NAD+ <=> 4-Methyl-2-oxopentanoate + H+ + NADH + Ammonium in the cytosol. L leucine dehydrogenase (EC 1.4.1.9), encoded by NODE_3_length_725751_cov_64_567532_451.
- 3-Carboxy-2-hydroxy-4-methylpentanoate + NAD+ => 3-Carboxy-4-methyl-2-oxopentanoate + H+ + NADH in the cytosol. 3-isopropylmalate dehydrogenase (EC 1.1.1.85), encoded by NODE_3_length_725751_cov_64_567532_61.
- 3-Carboxy-4-methyl-2-oxopentanoate + H+ => 4-Methyl-2-oxopentanoate + CO2 in the cytosol. 2-Oxo-4-methyl-3-carboxypentanoate decarboxylation (EC 1.1.1.85), spontaneous (no gene).
- 3-Carboxy-2-hydroxy-4-methylpentanoate <=> 2-Isopropylmaleate + H2O in the cytosol. 3-isopropylmalate dehydratase (EC 4.2.1.33), encoded by NODE_3_length_725751_cov_64_567532_62 and NODE_3_length_725751_cov_64_567532_63.
- 2-Methyl-3-oxopropanoate + CoA + NAD+ => CO2 + NADH + Propanoyl-CoA in the cytosol. Methylmalonate semialdehyde dehydrogenase (EC 1.2.1.27), encoded by NODE_10_length_88147_cov_54_209856_83.
- L-Threonine => 2-Oxobutanoate + Ammonium in the cytosol. L-threonine deaminase (EC 4.3.1.19), encoded by NODE_3_length_725751_cov_64_567532_693.
- 2-Oxobutanoate + H+ + Pyruvate => (S)-2-Aceto-2-hydroxybutanoate + CO2 in the cytosol. 2-aceto-2-hydroxybutanoate synthase (EC 2.2.1.6), encoded by NODE_1_length_853921_cov_84_003566_503 or NODE_5_length_205896_cov_86_053100_36 or (NODE_3_length_725751_cov_64_567532_57 and NODE_3_length_725751_cov_64_567532_58).
- (S)-2-Aceto-2-hydroxybutanoate + H+ + NADPH <=> (R)-2,3-Dihydroxy-3-methylpentanoate + NADP+ in the cytosol. Ketol-acid reductoisomerase (2-Acetolactate) (EC 1.1.1.86), encoded by NODE_3_length_725751_cov_64_567532_59.
- (R)-2,3-Dihydroxy-3-methylpentanoate => (S)-3-Methyl-2-oxopentanoate + H2O in the cytosol. Dihydroxy-acid dehydratase (2,3-dihydroxy-3-methylpentanoate) (EC 4.2.1.9), encoded by NODE_3_length_725751_cov_64_567532_683.